Path2Models BMID000000141110: Tetracycline biosynthesis
Organism: Laribacter hongkongensis (strain HLHK9)
1 reaction and 4 genes.
The model assigns no subsystems; reactions are grouped by the KEGG pathway of their KEGG reaction, so a group may be only a fragment of its pathway. Arrows are two-way because the pipeline did not curate directions.

- H(+) + malonyl-CoA(5-) + ADP + phosphate ⇌ acetyl-CoA(4-) + ATP + bicarbonate in the intracellular. Acetyl-CoA:carbon-dioxide ligase (ADP-forming) (EC 6.4.1.2), encoded by LHK_00599 or LHK_00600 or LHK_00855 or LHK_01253.